Cardiolipin Biosynthesis CL(13:0/15:0/i-16:0/i-22:0) (SMP0269292)

Organism: Mus musculus
Category: Metabolite Pathway / Metabolic

Summary
Cardiolipin (CL) is an important component of the inner mitochondrial membrane where it constitutes about 20% of the total lipid composition. It is essential for the optimal function of numerous enzymes that are involved in mitochondrial energy metabolism (Wikipedia). Cardiolipin biosynthesis occurs mainly in the mitochondria, but there also exists an alternative synthesis route for CDP-diacylglycerol that takes place in the endoplasmic reticulum. This second route may supplement this pathway. All membrane-localized enzymes are coloured dark green in the image. First, dihydroxyacetone phosphate (or glycerone phosphate) from glycolysis is used by the cytosolic enzyme glycerol-3-phosphate dehydrogenase [NAD(+)] to synthesize sn-glycerol 3-phosphate. Second, the mitochondrial outer membrane enzyme glycerol-3-phosphate acyltransferase esterifies an acyl-group to the sn-1 position of sn-glycerol 3-phosphate to form 1-acyl-sn-glycerol 3-phosphate (lysophosphatidic acid or LPA). Third, the enzyme 1-acyl-sn-glycerol-3-phosphate acyltransferase converts LPA into phosphatidic acid (PA or 1,2-diacyl-sn-glycerol 3-phosphate) by esterifying an acyl-group to the sn-2 position of the glycerol backbone. PA is then transferred to the inner mitochondrial membrane to continue cardiolipin synthesis. Fourth, magnesium-dependent phosphatidate cytidylyltransferase catalyzes the conversion of PA into CDP-diacylglycerol. Fifth, CDP-diacylglycerol--glycerol-3-phosphate 3-phosphatidyltransferase synthesizes phosphatidylglycerophosphate (PGP). Sixth, phosphatidylglycerophosphatase and protein-tyrosine phosphatase dephosphorylates PGP to form phosphatidylglycerol (PG). Last, cardiolipin synthase catalyzes the synthesis of cardiolipin by transferring a phosphatidyl group from a second CDP-diacylglycerol to PG. It requires a divalent metal cation cofactor.

References
PMID 3027100, PMID 3755721, PMID 3015943, PMID 1721057, PMID 16682971, PMID 16141072